Tropane, piperidine and pyridine alkaloid biosynthesis in Bacillus subtilis subsp. natto (strain BEST195)
Subsystem of Path2Models BMID000000142630, a genome-scale metabolic model of Bacillus subtilis subsp. natto (strain BEST195). It holds 2 reactions and 3 genes.
The model assigns no subsystems; reactions are grouped by the KEGG pathway of their KEGG reaction, so a group may be only a fragment of its pathway. Arrows are two-way because the pipeline did not curate directions.

reaction | equation | compartment | EC | gene rule | PMID
L-Phenylalanine:2-oxoglutarate aminotransferase | 2-oxoglutarate + L-phenylalanine ⇌ keto-phenylpyruvate + L-glutamate | intracellular | 2.6.1.1, 2.6.1.24, 2.6.1.42, 2.6.1.5, 2.6.1.57, 2.6.1.58, 2.6.1.60, 2.6.1.7, 2.6.1.9 | BSNT_03364 or BSNT_01644 or BSNT_03334 | -
L-phenylalanine:pyruvate aminotransferase | pyruvate + L-phenylalanine ⇌ keto-phenylpyruvate + L-alanine zwitterion | intracellular | 2.6.1.58 | BSNT_01644 or BSNT_03334 or BSNT_03364 | -